Path2Models BMID000000140803: Phenylalanine, tyrosine and tryptophan biosynthesis
Organism: Saprospira grandis (strain Lewin)
18 reactions and 12 genes.
The model assigns no subsystems; reactions are grouped by the KEGG pathway of their KEGG reaction, so a group may be only a fragment of its pathway. Arrows are two-way because the pipeline did not curate directions.

1. L-Phenylalanine:2-oxoglutarate aminotransferase, EC 2.6.1.1, 2.6.1.24, 2.6.1.42, 2.6.1.5, 2.6.1.57, 2.6.1.58, 2.6.1.60, 2.6.1.7, 2.6.1.9
   2-oxoglutarate + L-phenylalanine ⇌ keto-phenylpyruvate + L-glutamate  (intracellular)
   Genes: SGRA_2912 or SGRA_0550 or SGRA_3771

2. L-tyrosine:2-oxoglutarate aminotransferase, EC 2.6.1.1, 2.6.1.5, 2.6.1.57, 2.6.1.9
   2-oxoglutarate + L-tyrosine zwitterion ⇌ 3-(4-hydroxyphenyl)pyruvate + L-glutamate  (intracellular)
   Genes: SGRA_0550 or SGRA_3771 or SGRA_2912

3. L-Tyrosine:oxygen oxidoreductase (deaminating), EC 1.4.3.2
   H(+) + H2O + dioxygen + L-tyrosine zwitterion ⇌ H(+) + NH4(+) + 3-(4-hydroxyphenyl)pyruvate + hydrogen peroxide  (intracellular)
   Genes: SGRA_0550 or SGRA_2912 or SGRA_3771

4. L-tyrosine:pyruvate aminotransferase, EC 2.6.1.58
   pyruvate + L-tyrosine zwitterion ⇌ 3-(4-hydroxyphenyl)pyruvate + L-alanine zwitterion  (intracellular)
   Genes: SGRA_0550 or SGRA_2912 or SGRA_3771

5. L-phenylalanine:pyruvate aminotransferase, EC 2.6.1.58
   pyruvate + L-phenylalanine ⇌ keto-phenylpyruvate + L-alanine zwitterion  (intracellular)
   Genes: SGRA_0550 or SGRA_2912 or SGRA_3771

6. L-phenylalanine:NAD+ oxidoreductase (deaminating), EC 1.4.1.20, 1.4.1.9
   H2O + NAD(+) + L-phenylalanine ⇌ H(+) + NADH(2-) + NH4(+) + keto-phenylpyruvate  (intracellular)
   Genes: SGRA_0550 or SGRA_2912 or SGRA_3771

7. shikimate:NAD+ 3-oxidoreductase, EC 1.1.1.-, 1.1.1.25, 1.1.1.282
   H(+) + NADH(2-) + 3-Dehydroshikimate ⇌ shikimate + NAD(+)  (intracellular)
   Genes: SGRA_1724

8. ATP:shikimate 3-phosphotransferase, EC 2.7.1.71
   H(+) + 3-phosphoshikimate + ADP ⇌ ATP + shikimate  (intracellular)
   Genes: SGRA_3434

9. Shikimate:NADP+ 3-oxidoreductase, EC 1.1.1.25, 1.1.1.282
   H(+) + NADPH + 3-Dehydroshikimate ⇌ NADP(+) + shikimate  (intracellular)
   Genes: SGRA_1724

10. Shikimate:pyrroloquinoline-quinone 3-oxidoreductase, EC 1.1.5.8, 1.1.99.25
   3-Dehydroshikimate + pyrroloquinoline quinol(3-) ⇌ pyrroloquinoline quinone + shikimate  (intracellular)
   Genes: SGRA_1724

11. L-Phenylalanine:oxygen oxidoreductase (deaminating), EC 1.4.3.2
   H2O + dioxygen + L-phenylalanine ⇌ NH4(+) + keto-phenylpyruvate + hydrogen peroxide  (intracellular)
   Genes: SGRA_0550 or SGRA_2912 or SGRA_3771

12. L-Phenylalanine,tetrahydrobiopterin:oxygen oxidoreductase (4-hydroxylating), EC 1.14.16.1
   5,6,7,8-tetrahydrobiopterin + dioxygen + L-phenylalanine ⇌ H2O + D-erythro-7,8-dihydrobiopterin + L-tyrosine zwitterion  (intracellular)
   Genes: SGRA_1091

13. 5-O-(1-Carboxyvinyl)-3-phosphoshikimate phosphate-lyase (chorismate-forming), EC 4.2.3.5
   chorismate(2-) + phosphate ⇌ 5-O-(1-carboxylatovinyl)-3-phosphonatoshikimate  (intracellular)
   Genes: SGRA_2346

14. Phosphoenolpyruvate:3-phosphoshikimate 5-O-(1-carboxyvinyl)-transferase, EC 2.5.1.19
   3-phosphoshikimate + phosphoenolpyruvate ⇌ 5-O-(1-carboxylatovinyl)-3-phosphonatoshikimate + phosphate  (intracellular)
   Genes: SGRA_1074

15. N-(5-Phospho-beta-D-ribosyl)anthranilate ketol-isomerase, EC 5.3.1.24
   N-(5-phosphonato-beta-D-ribosyl)anthranilate ⇌ 1-(2-carboxylatophenylamino)-1-deoxy-D-ribulose 5-phosphate(3-)  (intracellular)
   Genes: SGRA_1745

16. Chorismate pyruvatemutase, EC 5.4.99.5
   chorismate(2-) ⇌ prephenate  (intracellular)
   Genes: SGRA_3473

17. 3-Dehydroquinate hydro-lyase, EC 4.2.1.10
   H2O + 3-Dehydroshikimate ⇌ (-)-3-dehydroquinate  (intracellular)
   Genes: SGRA_2618

18. 2-Dehydro-3-deoxy-D-arabino-heptonate 7-phosphate phosphate-lyase (cyclyzing), EC 4.2.3.4, 4.6.1.3
   (-)-3-dehydroquinate + phosphate ⇌ 7-phospho-2-dehydro-3-deoxy-D-arabino-heptonate  (intracellular)
   Genes: SGRA_3039

Genes: SGRA_0550, SGRA_3771, SGRA_2912, SGRA_1091, SGRA_2346, SGRA_1745, SGRA_3473, SGRA_1074, SGRA_3434, SGRA_1724, SGRA_2618, SGRA_3039